Path2Models BMID000000142239: Vitamin B6 metabolism
Organism: Prevotella dentalis (strain ATCC 49559 / DSM 3688 / JCM 13448 / NCTC 12043 / ES 2772)
10 reactions and 6 genes.
The model assigns no subsystems; reactions are grouped by the KEGG pathway of their KEGG reaction, so a group may be only a fragment of its pathway. Arrows are two-way because the pipeline did not curate directions.

- H(+) + pyridoxamine 5'-phosphate(1-) + ADP <=> ATP + pyridoxaminium(1+) in the intracellular. ATP:pyridoxal 5'-phosphotransferase (EC 2.7.1.35), encoded by Prede_1219.
- H2O + pyridoxamine 5'-phosphate(1-) <=> pyridoxaminium(1+) + phosphate in the intracellular. pyridoxamine-5'-phosphate phosphohydrolase (EC 3.1.3.74), encoded by Prede_1219.
- H(+) + pyridoxine 5'-phosphate(2-) + ADP <=> ATP + pyridoxine in the intracellular. ATP:pyridoxine 5'-phosphotransferase (EC 2.7.1.-, 2.7.1.35), encoded by Prede_1219.
- H2O + pyridoxine 5'-phosphate(2-) <=> pyridoxine + phosphate in the intracellular. pyridoxine-5'-phosphate phosphohydrolase (EC 3.1.3.74), encoded by Prede_1219.
- 2 H(+) + NADH(2-) + (2S)-2-amino-3-oxo-4-(phosphonatooxy)butanoate <=> 4-(phosphonooxy)-L-threonine + NAD(+) in the intracellular. NAD-dependent threonine 4-phosphate dehydrogenase (EC 1.1.1.262), encoded by Prede_0874.
- H2O + 4-(phosphonooxy)-L-threonine <=> 4-hydroxy-L-threonine + phosphate in the intracellular. O-Phospho-4-hydroxy-L-threonine phospho-lyase (adding water) (EC 4.2.3.1), encoded by Prede_2297.
- 2-oxoglutarate + 4-(phosphonooxy)-L-threonine <=> (R)-3-hydroxy-2-oxo-4-(phosphonatoooxy)butanoate + L-glutamate in the intracellular. O-Phospho-4-hydroxy-L-threonine:2-oxoglutarate aminotransferase (EC 2.6.1.52), encoded by Prede_0570.
- H(+) + pyridoxal 5'-phosphate + 3 H2O + L-glutamate + phosphate <=> D-ribulose 5-phosphate(2-) + L-glutamine zwitterion + D-glyceraldehyde 3-phosphate in the intracellular. Pyridoxal 5-phosphate synthase (EC 4.3.3.6), encoded by Prede_1749 or Prede_1750.
- H(+) + pyridoxal 5'-phosphate + ADP <=> ATP + pyridoxal in the intracellular. ATP:pyridoxal 5'-phosphotransferase (EC 2.7.1.35), encoded by Prede_1219.
- pyridoxal + phosphate <=> pyridoxal 5'-phosphate + H2O in the intracellular. pyridoxal-5'-phosphate phosphohydrolase (EC 3.1.3.74), encoded by Prede_1219.